SRR22360839_bin.14 (ParkinsonLab/Chicken_microbiome): Bifidobacterium shunt
Organism: an organism or community that the file does not name
19 reactions and 5 genes.

- D-Glucose + ATP => H+ + ADP + D-glucose-6-phosphate in the cytosol. ATP:D-glucose 6-phosphotransferase (EC 2.7.1.1, 2.7.1.2), encoded by k141_50368_841_53.
- D-glucose-6-phosphate <=> D-fructose-6-phosphate in the cytosol. D-glucose-6-phosphate aldose-ketose-isomerase (EC 5.3.1.9), encoded by k141_49768_2584_1562.
- D-fructose-6-phosphate + Glyceraldehyde3-phosphate <=> D-Xylulose5-phosphate + D-Erythrose4-phosphate in the cytosol. D-Fructose 6-phosphate:D-glyceraldehyde-3-phosphate glycolaldehyde transferase (EC 2.2.1.1), encoded by k141_7803_2260_299.
- Glyceraldehyde3-phosphate + Sedoheptulose7-phosphate <=> ribose-5-phosphate + D-Xylulose5-phosphate in the cytosol. Sedoheptulose-7-phosphate:D-glyceraldehyde-3-phosphate glycolaldehyde transferase (EC 2.2.1.1), encoded by k141_7803_2260_299.
- ribose-5-phosphate + Aminofructose 6-phosphate <=> Sedoheptulose7-phosphate + Iminoerythrose 4-phosphate in the cytosol. sedoheptulose-7-phosphate:D-glyceraldehyde-3-phosphate glycolaldehydetransferase (EC 2.2.1.1), encoded by k141_7803_2260_299.
- Sedoheptulose7-phosphate + TPP <=> ribose-5-phosphate + 2-(1,2-Dihydroxyethyl)-TPP in the cytosol. D-Sedoheptulose-7-phosphate:thiamin diphosphate glycolaldehydetransferase (EC 2.2.1.1), encoded by k141_7803_2260_299.
- D-Xylulose5-phosphate + TPP <=> Glyceraldehyde3-phosphate + 2-(1,2-Dihydroxyethyl)-TPP in the cytosol. D-xylulose-5-phosphate:thiamin diphosphate glycolaldehydetransferase (EC 2.2.1.1), encoded by k141_7803_2260_299.
- Glyceraldehyde3-phosphate + Sedoheptulose7-phosphate <=> D-Xylulose5-phosphate + alpha-D-Ribose 5-phosphate in the cytosol. Sedoheptulose-7-phosphate:D-glyceraldehyde-3-phosphate glycolaldehyde transferase (EC 2.2.1.1), encoded by k141_7803_2260_299.
- Glyceraldehyde3-phosphate + 6-O-phosphonato-beta-D-fructofuranose <=> D-Xylulose5-phosphate + D-Erythrose4-phosphate in the cytosol. beta-D-Fructose 6-phosphate:D-glyceraldehyde-3-phosphate glycolaldehyde transferase (EC 2.2.1.1), encoded by k141_7803_2260_299.
- Aminofructose 6-phosphate + alpha-D-Ribose 5-phosphate <=> Sedoheptulose7-phosphate + Iminoerythrose 4-phosphate in the cytosol. sedoheptulose-7-phosphate:D-glyceraldehyde-3-phosphate glycolaldehydetransferase (EC 2.2.1.1), encoded by k141_7803_2260_299.
- Sedoheptulose7-phosphate + TPP <=> 2-(1,2-Dihydroxyethyl)-TPP + alpha-D-Ribose 5-phosphate in the cytosol. D-Sedoheptulose-7-phosphate:thiamin diphosphate glycolaldehydetransferase (EC 2.2.1.1), encoded by k141_7803_2260_299.
- beta-D-Glucose 6-phosphate <=> D-fructose-6-phosphate in the cytosol. beta-D-Glucose 6-phosphate ketol-isomerase (EC 5.3.1.9), encoded by k141_49768_2584_1562.
- D-glucose-6-phosphate <=> beta-D-Glucose 6-phosphate in the cytosol. alpha-D-Glucose 6-phosphate ketol-isomerase (EC 5.3.1.9), encoded by k141_49768_2584_1562.
- 2-Phospho-D-glycerate <=> H2O + Phosphoenolpyruvate in the cytosol. 2-phospho-D-glycerate hydro-lyase (phosphoenolpyruvate-forming) (EC 4.2.1.11), encoded by k141_48666_739_125.
- ATP + 3-Phosphoglycerate <=> ADP + 1,3-Bisphospho-D-glycerate in the cytosol. ATP:3-phospho-D-glycerate 1-phosphotransferase (EC 2.7.2.3), encoded by k141_1429_1609_2796.
- beta-D-Glucose + ATP => H+ + ADP + beta-D-Glucose 6-phosphate in the cytosol. ATP:beta-D-glucose 6-phosphotransferase (EC 2.7.1.1, 2.7.1.2), encoded by k141_50368_841_53.
- 3-Phospho-D-erythronate <=> H2O + Phosphoenol-4-deoxy-3-tetrulosonate in the cytosol. 3-Phospho-D-erythronate hydro-lyase (EC 4.2.1.11), encoded by k141_48666_739_125.
- ATP + ALPHA-D-GLUCOSE => H+ + ADP + 6-O-phosphonato-alpha-D-glucopyranose in the cytosol. ATP:alpha-D-glucose 6-phosphotransferase (EC 2.7.1.1, 2.7.1.2), encoded by k141_50368_841_53.
- 6-O-phosphonato-alpha-D-glucopyranose <=> 6-O-phosphonato-beta-D-fructofuranose in the cytosol. alpha-D-Glucose 6-phosphate ketol-isomerase (EC 5.3.1.9), encoded by k141_49768_2584_1562.

Genes: k141_50368_841_53, k141_48666_739_125, k141_49768_2584_1562, k141_7803_2260_299, k141_1429_1609_2796